EMBL GEMs Ruminococcus callidus ATCC 27760, a genome-scale metabolic model of Ruminococcus callidus ATCC 27760: subsystems with one or two reactions
The model file names no subsystems; reactions are grouped by the subsystem or pathway that their identifiers have in BiGG, VMH, KEGG or MetaCyc, so a group may be only a fragment of its pathway.

Tyrosine metabolism
1. 4 carboxy 2 hydroxymuconate 6 semialdehyde dehydrogenase, EC 1.2.1.60
   H2O + NAD+ + 2-Hydroxy-5-carboxymethylmuconate-Semialdehyde → 2 H+ + NADH + 5-Carboxymethyl-2-hydroxymuconate  (cytosol)
2. 2-hydroxyhepta-2,4-diene-1,7-dioate isomerase
   2-Hydroxyhepta-2-4-dienedioate ⇌ 2-Oxohept-3-ene-1,7-dioate  (cytosol)
   Genes: ACPB69_RS04645 [WP_040648240_1]

Aminosugars metabolism
1. Phosphoacetylglucosamine mutase, EC 5.4.2.3
   N-Acetyl-D-glucosamine 6-phosphate ⇌ N-Acetyl-D-glucosamine 1-phosphate  (cytosol)

Lipids
1. Acyl CoA dehydrogenase  2 methylbutnoyl CoA, EC 1.3.99.2
   O2 + 2 2-Methylbutanoyl-CoA → 2 H2O + 2 Trans-2-Methylbut-2-enoyl-CoA  (cytosol)

Propanoate metabolism
1. Acetyl-CoA synthase (propionate), EC 6.2.1.17
   ATP + CoA + Propionate (n-C3:0) → AMP + Propanoyl-CoA + Diphosphate  (cytosol)
   Genes: WP_040646305.1
2. Propionyl-CoA carboxylase, EC 6.4.1.3
   ATP + Bicarbonate + Propanoyl-CoA → ADP + H+ + (S)-Methylmalonyl-CoA + Phosphate  (cytosol)

Thiamine metabolism
1. 4 amino 5 hydroxymethyl 2 methylpyrimidine synthetase
   5-amino-1-(5-phospho-D-ribosyl)imidazole + 2 H+ → 4-Amino-5-hydroxymethyl-2-methylpyrimidine + Glycolaldehyde + Phosphate  (cytosol)
   Genes: thiC [WP_021682153_1]

IMP Biosynthesis
1. Phosphoribosylaminoimidazole carboxylase, EC 4.1.1.21
   5-amino-1-(5-phospho-D-ribosyl)imidazole + CO2 ⇌ 5-amino-1-(5-phospho-D-ribosyl)imidazole-4-carboxylate + H+  (cytosol)
   Genes: purE [WP_021682455_1]

Tryptophan metabolism
1. Aldehyde dehydrogenase (indole-3-acetaldehyde, NAD), EC 1.2.1.3
   H2O + NAD+ + Indole 3 acetaldehyde → 2 H+ + NADH + Indole 3 acetate  (cytosol)
2. Tryptophan transaminase, EC 2.6.1.27
   2-Oxoglutarate + L-Tryptophan ⇌ L-Glutamate + Indolepyruvate  (cytosol)
   Genes: ACPB69_RS02110 [WP_021682590_1] or ACPB69_RS05045 [WP_021683462_1]

Starch metabolism
1. Amylose hydrolysis by alpha-1,4-amylase
   199 H2O + Amylose (n=300 repeat units, alpha-1,4-glc) → 100 D-Glucose + 100 Maltose  (extracellular space)
   Genes: ACPB69_RS14250 [WP_021683290_1]

Sulfur metabolism
1. Adenosine 5'-phosphosulfate reductase;, EC 1.8.4.10
   Adenosine 5'-phosphosulfate + Reduced thioredoxin → AMP + 2 H+ + Sulfite + Oxidized thioredoxin  (cytosol)
2. Thiosulfate Reductase, EC 2.8.1.3
   2 Reduced glutathione + Thiosulfate ⇌ Oxidized glutathione + Hydrogen sulfide + Sulfite  (cytosol)

Aromatic Compound degradation
1. Benzoate CoA ligase, EC 6.2.1.25
   ATP + CoA + 4 H+ + Benzoate → AMP + Diphosphate + Benzoyl-CoA  (cytosol)
2. Benzoylsuccinyl-CoA thiolase
   CoA + 4 H+ + O-Succinylbenzoyl-CoA ⇌ Succinyl-CoA + Benzoyl-CoA  (cytosol)

Alternate Carbon and Nitrogen source, Amines and Polyamines Metabolism
1. Betaine-aldehyde dehydrogenase, EC 1.2.1.8
   Betaine aldehyde + H2O + NADP+ → Glycine betaine + 2 H+ + NADPH  (cytosol)

Starch and sucrose metabolism
1. Beta-glucosidase, EC 3.2.1.74
   H2O + Cellobiose → 2 D-Glucose  (cytosol)
   Genes: ACPB69_RS00790 [WP_021683547_1] or ACPB69_RS01980 [WP_040648396_1]
2. Alpha glucosidase, EC 3.2.1.20
   H2O + Maltose → 2 D-Glucose  (cytosol)
   Genes: malQ [WP_021682989_1] or ACPB69_RS10935 [WP_040647479_1]

Cellulose Metabolism
1. Cellobiose phosphorylase, EC 2.4.1.20
   Phosphate + Cellobiose ⇌ D-Glucose 1-phosphate + D-Glucose  (cytosol)
   Genes: ACPB69_RS00775 [WP_021682099_1]
2. Endoglucanase (beta-1,4 glc) (extracellular)
   124 H2O + Celluose (n=500 repeating units, beta-1,4 glc) → 125 Cellulose (n=4 repeating units)  (extracellular space)
   Genes: ACPB69_RS14405 [WP_021681789_1]

Other Amino Acid Metabolism
1. Choline dehydrogenase, EC 1.1.1.1
   Choline + NAD+ → Betaine aldehyde + H+ + NADH  (cytosol)
   Genes: adhE [WP_021680962_1]

Glycine, serine and threonine metabolism
1. L-cysteine, EC 4.2.1.22
   Hydrogen sulfide + L-Serine → L-Cysteine + H2O  (cytosol)
   Genes: ACPB69_RS05085 [WP_040647739_1]

Purine metabolism
1. Deoxyguanosine kinase, EC 2.7.1.113, 2.7.1.145, 2.7.1.74
   ATP + Deoxyguanosine → ADP + DGMP + H+  (cytosol)

Riboflavin metabolism
1. GTP cyclohydrolase II
   GTP + 3 H2O → Formate + 2 H+ + Diphosphate + 2 5 Diamino 6 hydroxy 4 5 phosphoribosylamino pyrimidine  (cytosol)
   Genes: ACPB69_RS12640 [WP_021680904_1]
2. Diaminohydroxyphosphoribosylaminopyrimidine deaminase
   H+ + H2O + 2 5 Diamino 6 hydroxy 4 5 phosphoribosylamino pyrimidine → 5-Amino-6-(5'-phosphoribosylamino)uracil + Ammonium  (cytosol)
   Genes: ribD [WP_021680901_1]

Lysine metabolism
1. D Lysine2 oxoglutarate aminotransferase
   2-Oxoglutarate + D-Lysine ⇌ D-Glutamate + 6-Amino-2-oxohexanoate  (cytosol)
2. D Lysinepyruvate aminotransferase
   Pyruvate + D-Lysine ⇌ D-Alanine + 6-Amino-2-oxohexanoate  (cytosol)

Polyprenyl Metabolism
1. Decaprenyl synthase, EC 2.5.1.91
   Farnesyl diphosphate + 7 Isopentenyl diphosphate → 7 Diphosphate + All trans Decaprenyl diphosphate  (cytosol)
   Genes: uppS [WP_051343747_1]
2. Undecaprenyl-diphosphate synthase
   Isopentenyl diphosphate + All trans Decaprenyl diphosphate → Diphosphate + Undecaprenyl diphosphate  (cytosol)
   Genes: uppS [WP_051343747_1]

Fatty Acid Degradation
1. Fatty acid  CoA ligase  tetradecanoate
   ATP + CoA + Tetradecanoate (n-C14:0) → AMP + Diphosphate + Tetradecanoyl-CoA (n-C14:0CoA)  (cytosol)
   Genes: ACPB69_RS05405 [WP_021682716_1]

Fatty acid synthesis
1. Fatty acid biosynthesis (n-C20:0)
   3 H+ + Malonyl-[acyl-carrier protein] + 2 NADPH + Octadecanoyl-ACP (n-C18:0ACP) → Acyl carrier protein + CO2 + H2O + 2 NADP+ + Eicosanoyl-ACP (n-C20:0)  (cytosol)

Fructose and mannose metabolism
1. D Fructose 1 phosphate D glyceraldehyde 3 phosphate lyase, EC 4.1.2.13
   D-Fructose 1-phosphate ⇌ Dihydroxyacetone phosphate + D-Glyceraldehyde  (cytosol)
   Genes: fba [WP_021680759_1]

Glyoxylate Metabolism
1. Glycerate kinase, EC 2.7.1.31
   ATP + (R)-Glycerate → 3-Phospho-D-glycerate + ADP + H+  (cytosol)
   Genes: ACPB69_RS06265 [WP_021681864_1]

Glycogen Metabolism
1. Glycogen hydrolysis by samylases
   1124 H2O + Glycogen (n=1500 repeat units) (glc alpha 1,4/6 glc) → 750 D-Glucose + 375 Maltose  (extracellular space)
   Genes: ACPB69_RS14250 [WP_021683290_1]

Calvin cycle/Pentose phosphate pathway
1. Glyoxalase I; Ni-dependent, EC 4.4.1.5
   (R)-S-Lactoylglutathione ⇌ Reduced glutathione + Methylglyoxal  (cytosol)

Nitrite metabolism
1. Hydroxylamine reductase, EC 1.7.99.1
   2 H+ + NADH + Hydroxylamine → H2O + NAD+ + Ammonium  (cytosol)
   Genes: hcp [WP_021681661_1]

Putative Transporters
1. 3-hydroxycinnamic acid transport via proton symport, reversible
   3-hydroxycinnamic acid [extracellular space] + H+ [extracellular space] ⇌ 3-hydroxycinnamic acid [cytosol] + H+ [cytosol]

Butanoate metabolism
1. HCO3 equilibration reaction, EC 4.2.1.1
   CO2 + H2O ⇌ H+ + Bicarbonate  (cytosol)
   Genes: none (spontaneous)

Central Metabolism
1. Isobutyryl-CoA mutase, EC 5.4.99.13
   Butanoyl-CoA ⇌ Isobutyryl-CoA  (cytosol)
2. Pyruvate,phosphate dikinase., EC 2.7.9.1
   ATP + Phosphate + Pyruvate → AMP + H+ + Phosphoenolpyruvate + Diphosphate  (cytosol)
   Genes: ppdK [WP_021682802_1]

Citrate cycle (TCA cycle)
1. Isocitrate dehydrogenase (NAD), EC 1.1.1.41
   Isocitrate + NAD+ ⇌ 2-Oxoglutarate + CO2 + NADH  (cytosol)

Laminarine Metabolism
1. Laminaribiase
   H2O + Laminaribiose → 2 D-Glucose  (cytosol)
   Genes: ACPB69_RS00790 [WP_021683547_1] or ACPB69_RS01980 [WP_040648396_1]

Energy Metabolism
1. NAD:FAD oxidoreductase
   FADH2 + 2 NAD+ + Ferredoxin (reduced form 4:2) ⇌ FAD + 2 NADH + Ferredoxin (oxidized form 4:2)  (cytosol)

NAD Metabolism
1. Nicotinate-mononucleotide adenylyltransferase, EC 6.3.5.1
   ATP + Deamino-NAD+ + L-Glutamine + H2O → AMP + L-Glutamate + H+ + NAD+ + Diphosphate  (cytosol)
   Genes: ACPB69_RS09950 [WP_021680731_1]

Biomass and maintenance functions
1. Nucleoside-triphosphatase (ATP), EC 3.6.4.9
   ATP + H2O → ADP + H+ + Phosphate  (cytosol)
   Genes: dnaK [WP_021680496_1] or ftsH [WP_021681110_1] or rsgA [WP_021683218_1]
2. ATP maintenance requirement, EC 3.6.1.15, 3.6.1.3, 3.6.1.5
   ATP + H2O → ADP + H+ + Phosphate  (cytosol)
   Genes: none (spontaneous)

Nitrogen metabolism
1. Nitrite Reductase (Menaquinole-8, periplasm)
   3 Menaquinol 8 [cytosol] + 2 H+ [periplasm] + Nitrite [periplasm] → 3 Menaquinone 8 [cytosol] + 2 H2O [periplasm] + Ammonium [periplasm]

Nitrate Reduction Pathway
1. Nitrite Reductase (hydroxylamine forming)
   5 H+ + Nitrite + 2 Ferredoxin (reduced form 4:2) → H2O + 2 Ferredoxin (oxidized form 4:2) + Hydroxylamine  (cytosol)

TCA cycle
1. Pyruvate carboxylase, EC 6.4.1.1
   ATP + Bicarbonate + Pyruvate → ADP + H+ + Oxaloacetate + Phosphate  (cytosol)
   Genes: ACPB69_RS01660 [WP_021682999_1]

Respiration
1. Polyphosphate kinase
   ATP + Diphosphate → ADP + Inorganic triphosphate  (cytosol)
   Genes: ppk1 [WP_021683692_1]
2. Polyphosphate kinase
   ATP + Phosphate → ADP + Diphosphate  (cytosol)
   Genes: ppk1 [WP_021683692_1]

Nucleotides and nucleic acids
1. Phosphoribosylaminoimidazole synthetase, EC 6.3.3.1
   ATP + 2-(Formamido)-N1-(5-phospho-D-ribosyl)acetamidine → ADP + 5-amino-1-(5-phospho-D-ribosyl)imidazole + H+ + Phosphate  (cytosol)
   Genes: purM [WP_021682451_1]

Raffinose Metabolism
1. Raffinose hydrolyzing enzyme, EC 3.2.1.26
   H2O + Raffinose → D-Fructose + Melibiose  (cytosol)
   Genes: ACPB69_RS10600 [WP_021681198_1] or WP_021682123.1

Alternate Carbon source
1. Raffinose hydrolase, EC 3.2.1.26
   H2O + Raffinose → D-Fructose + Melibiose  (periplasm)
   Genes: ACPB69_RS10600 [WP_021681198_1] or WP_021682123.1

Pentose and glucuronate interconversions
1. Ribitol transport in via proton symporter
   H+ [extracellular space] + Ribitol [extracellular space] → H+ [cytosol] + Ribitol [cytosol]
2. Ribitol dehydrogenase, EC 1.1.1.56
   NAD+ + Ribitol ⇌ H+ + NADH + D-Ribulose  (cytosol)

Cofactor Metabolism
1. SHCHF2
   Fe2+ + Sirohydrochlorin 2 → 2 H+ + Siroheme  (cytosol)
   Genes: rsmI [WP_021683288_1]

Glycogen and sucrose metabolism
1. Sucrose phosphate synthase, EC 2.4.1.14
   D-Fructose 6-phosphate + UDPglucose → H+ + Sucrose 6-phosphate + UDP  (cytosol)
   Genes: ACPB69_RS13980 [WP_040648170_1]

Alanine, aspartate and glutamate metabolism
1. Serine-pyruvate aminotransferase, EC 2.6.1.51
   Pyruvate + L-Serine ⇌ L-Alanine + Hydroxypyruvate  (cytosol)

Oxidoreduction of electron transfer metabolites
1. Succinyl-coA reductase (NADPH), EC 1.2.1.76
   H+ + NADPH + Succinyl-CoA ⇌ CoA + NADP+ + Succinic semialdehyde  (cytosol)

FUM transport
1. Succinate:fumarate antiporter
   Succinate [cytosol] + Fumarate [extracellular space] ⇌ Fumarate [cytosol] + Succinate [extracellular space]